AGORA 1.03 Methylobacterium populi BJ001: Butanoate metabolism
Organism: Methylobacterium populi BJ001
10 reactions and 11 genes.

1. Acetyl-CoA:acetoacetyl-CoA transferase, reversible
   Acetoacetyl-CoA + acetate ⇌ acetoacetate + Acetyl-CoA  (cytosol)
   Genes: g.1485.peg.1105 and unknown gene

2. (R)-3-Hydroxybutanoate:NAD+ oxidoreductase, EC 1.1.1.30
   (R)-3-hydroxybutyrate + Nicotinamide adenine dinucleotide ⇌ acetoacetate + proton + Nicotinamide adenine dinucleotide - reduced  (cytosol)
   Genes: g.1485.peg.4816

3. Acetyl-CoA:butyrate-CoA transferase, reversible
   acetate + Butanoyl-CoA ⇌ Acetyl-CoA + butyrate  (cytosol)
   Genes: unknown gene and g.1485.peg.1105

4. acyl-CoA dehydrogenase (butanoyl-CoA), EC 1.3.1.44, 1.3.1.9, 1.3.99.2
   crotonoyl-CoA(4-) + proton + Nicotinamide adenine dinucleotide - reduced ⇌ Butanoyl-CoA + Nicotinamide adenine dinucleotide  (cytosol)
   Genes: g.1485.peg.4952 or g.1485.peg.3734 or g.1485.peg.4017

5. Hydroxymethylglutaryl-CoA lyase, EC 4.1.3.4
   Hydroxymethylglutaryl-CoA → acetoacetate + Acetyl-CoA  (cytosol)
   Genes: g.1485.peg.503

6. malate decarboxylating oxidoreductase (decarboxylating), EC 1.1.1.83
   D-Malate + Nicotinamide adenine dinucleotide → carbon dioxide + Nicotinamide adenine dinucleotide - reduced + pyruvate  (cytosol)
   Genes: (g.1485.peg.4478 or g.1485.peg.4679) and (g.1485.peg.4679 or g.1485.peg.4478)

7. acetoacetyl-CoA reductase reversible
   Acetoacetyl-CoA + proton + Nicotinamide adenine dinucleotide phosphate - reduced → (S)-3-hydroxybutanoyl-CoA(4-) + Nicotinamide adenine dinucleotide phosphate  (cytosol)
   Genes: g.1485.peg.307 or g.1485.peg.307

8. (S)-3-Hydroxybutanoyl-coa[c] 3-epimerase
   (S)-3-hydroxybutanoyl-CoA(4-) ⇌ (R)-3-hydroxybutanoyl-CoA(4-)  (cytosol)
   Genes: g.1485.peg.2031 or g.1485.peg.2031

9. succinate-semialdehyde dehydrogenase (NAD), reversible
   Water + Nicotinamide adenine dinucleotide + Succinic semialdehyde ⇌ 2 proton + Nicotinamide adenine dinucleotide - reduced + Succinate  (cytosol)
   Genes: g.1485.peg.1457

10. succinate-semialdehyde dehydrogenase (NADP), reversible
   Water + Nicotinamide adenine dinucleotide phosphate + Succinic semialdehyde ⇌ 2 proton + Nicotinamide adenine dinucleotide phosphate - reduced + Succinate  (cytosol)
   Genes: g.1485.peg.1457